A KEGG organism pathway
Organism: Rhodococcus sp. P1Y (Prokaryotes > Bacteria > Actinomycetota > Rhodococcus)
Genes are placed on KEGG's reference pathway by orthology. The organism may not use every step.

Reaction sequence 1:
Step 1: L-Aspartate => Iminoaspartate. L-Aspartate + Oxygen <=> Iminoaspartate + Hydrogen peroxide (R00481, EC 1.4.3.16). Catalysed by L-aspartate oxidase: D8W71_18515.
Step 2: Iminoaspartate => Quinolinate. Quinolinate + 2 H2O + Orthophosphate <=> Iminoaspartate + Glycerone phosphate (R04292, EC 2.5.1.72). Catalysed by quinolinate synthase: nadA (D8W71_18520).
Step 3: Quinolinate => Nicotinate D-ribonucleotide. Nicotinate D-ribonucleotide + Diphosphate + CO2 <=> Quinolinate + 5-Phospho-alpha-D-ribose 1-diphosphate (R03348, EC 2.4.2.19). Catalysed by nicotinate-nucleotide pyrophosphorylase (carboxylating): D8W71_18510.
Step 4: Nicotinate D-ribonucleotide <=> Deamino-NAD+. ATP + Nicotinate D-ribonucleotide <=> Diphosphate + Deamino-NAD+ (R03005, EC 2.7.7.1, 2.7.7.18). Catalysed by nicotinate-nucleotide adenylyltransferase: D8W71_19815; HTH-type transcriptional regulator, transcriptional repressor of NAD biosynthesis genes: D8W71_01395.
Step 5: Deamino-NAD+ => NAD+. ATP + Deamino-NAD+ + Ammonia <=> AMP + Diphosphate + NAD+ (R00189, EC 6.3.1.5). Catalysed by NAD+ synthase: D8W71_06430, D8W71_14455. Alternatively: ATP + Deamino-NAD+ + L-Glutamine + H2O <=> AMP + Diphosphate + NAD+ + L-Glutamate (R00257, EC 6.3.5.1). Catalysed by NAD+ synthase (glutamine-hydrolysing): D8W71_19110.

Further reactions:
- Maleic acid <=> Fumarate (R01087, EC 5.2.1.1). Catalysed by maleate isomerase: D8W71_11220.
- 2,6-Dihydroxypyridine => 2,3,6-Trihydroxypyridine. 2,6-Dihydroxypyridine + Oxygen + NADH + H+ <=> 2,3,6-Trihydroxypyridine + NAD+ + H2O (R04130, EC 1.14.13.10). Catalysed by 2,6-dihydroxypyridine 3-monooxygenase: D8W71_20465.
- Succinate semialdehyde => Succinate. Succinate semialdehyde + NAD+ + H2O <=> Succinate + NADH + H+ (R00713, EC 1.2.1.16). Catalysed by succinate-semialdehyde dehydrogenase / glutarate-semialdehyde dehydrogenase: D8W71_02875, D8W71_07870, D8W71_10470, D8W71_19870, D8W71_20750, D8W71_21000, D8W71_22540.
- Succinate semialdehyde => Succinate. Succinate semialdehyde + NADP+ + H2O <=> Succinate + NADPH + H+ (R00714, EC 1.2.1.16, 1.2.1.79). Catalysed by succinate-semialdehyde dehydrogenase / glutarate-semialdehyde dehydrogenase: D8W71_02875, D8W71_07870, D8W71_10470, D8W71_19870, D8W71_20750, D8W71_21000, D8W71_22540.
- Nicotinate D-ribonucleotide <=> Nicotinate. Nicotinate D-ribonucleotide + Diphosphate + ADP + Orthophosphate <=> Nicotinate + 5-Phospho-alpha-D-ribose 1-diphosphate + ATP + H2O + H+ (R01724, EC 6.3.4.21). Catalysed by nicotinate phosphoribosyltransferase: D8W71_21410.
- Nicotinate D-ribonucleotide => Nicotinate D-ribonucleoside. Nicotinate D-ribonucleotide + H2O <=> Nicotinate D-ribonucleoside + Orthophosphate (R03346, EC 3.1.3.5). Catalysed by 5'-nucleotidase: D8W71_26275.
- Nicotinate D-ribonucleoside <=> Nicotinate. Nicotinate D-ribonucleoside + Orthophosphate <=> Nicotinate + alpha-D-Ribose 1-phosphate + H+ (R02295, EC 2.4.2.1). Catalysed by purine-nucleoside phosphorylase: D8W71_13580.
- Deamino-NAD+ => Nicotinate D-ribonucleotide. Deamino-NAD+ + H2O <=> AMP + Nicotinate D-ribonucleotide (R03004, EC 3.6.1.22, 3.6.1.9). Catalysed by NAD+ diphosphatase: D8W71_14215; nucleoside triphosphate diphosphatase: D8W71_11125.
- Nicotinamide => Nicotinate. Nicotinamide + H2O <=> Nicotinate + Ammonia (R01268, EC 3.5.1.19). Catalysed by nicotinamidase/pyrazinamidase: D8W71_25725.
- NAD+ => Nicotinamide D-ribonucleotide. NAD+ + H2O <=> AMP + Nicotinamide D-ribonucleotide (R00103, EC 3.6.1.22, 3.6.1.9). Catalysed by NAD+ diphosphatase: D8W71_14215; nucleoside triphosphate diphosphatase: D8W71_11125.
- Nicotinamide D-ribonucleotide <=> NAD+. ATP + Nicotinamide D-ribonucleotide <=> Diphosphate + NAD+ (R00137, EC 2.7.7.1, 2.7.7.18). Catalysed by nicotinate-nucleotide adenylyltransferase: D8W71_19815; HTH-type transcriptional regulator, transcriptional repressor of NAD biosynthesis genes: D8W71_01395.
- NAD+ => NADP+. ATP + NAD+ <=> ADP + NADP+ (R00104, EC 2.7.1.23). Catalysed by NAD+ kinase: D8W71_18015.
- NAD+ <=> NADP+. NADPH + NAD+ <=> NADP+ + NADH (R00112, EC 1.6.1.1). Catalysed by NAD(P) transhydrogenase: D8W71_15860.
- NAD+ => Nicotinamide. NAD+ + Histone N6-acetyl-L-lysine + H2O <=> Nicotinamide + Histone-L-lysine + O-Acetyl-ADP-ribose + H+ (R10633, EC 2.3.1.286). Catalysed by NAD-dependent protein deacetylase/lipoamidase: D8W71_12370.
- NAD+ => Nicotinamide. NAD+ + Protein N6-acetyl-L-lysine + H2O <=> Nicotinamide + Protein lysine + O-Acetyl-ADP-ribose + H+ (R10634, EC 2.3.1.286). Catalysed by NAD-dependent protein deacetylase/lipoamidase: D8W71_12370.
- NAD+ <=> NADP+. NADPH + NAD+ + H+ <=> NADP+ + NADH + H+ (R13176, EC 7.1.1.1). Catalysed by proton-translocating NAD(P)+ transhydrogenase subunit alpha: D8W71_23200, D8W71_23205; proton-translocating NAD(P)+ transhydrogenase subunit beta: D8W71_23195.
- Nicotinamide D-ribonucleotide => Nicotinate D-ribonucleotide. Nicotinamide D-ribonucleotide + H2O <=> Nicotinate D-ribonucleotide + Ammonia (R02322, EC 3.5.1.42). Catalysed by nicotinamide-nucleotide amidase: D8W71_06425.
- Nicotinamide D-ribonucleotide => Nicotinamide-beta-riboside. Nicotinamide D-ribonucleotide + H2O <=> Nicotinamide-beta-riboside + Orthophosphate (R02323, EC 3.1.3.5). Catalysed by 5'-nucleotidase: D8W71_26275.
- Nicotinamide-beta-riboside <=> Nicotinamide. Nicotinamide-beta-riboside + Orthophosphate <=> Nicotinamide + alpha-D-Ribose 1-phosphate (R02294, EC 2.4.2.1). Catalysed by purine-nucleoside phosphorylase: D8W71_13580.
- Nicotinamide-beta-riboside => Nicotinamide D-ribonucleotide. ATP + Nicotinamide-beta-riboside <=> ADP + Nicotinamide D-ribonucleotide (R02324, EC 2.7.1.22). Catalysed by HTH-type transcriptional regulator, transcriptional repressor of NAD biosynthesis genes: D8W71_01395.

The pathway described above: Nicotinate and nicotinamide metabolism - Rhodococcus sp. P1Y
KEGG pathway rhop00760
Class: Metabolism > Metabolism of cofactors and vitamins

Modules complete in this genome:
- NAD biosynthesis, aspartate => quinolinate => NAD (M00115)
